Aminobenzoate degradation in Flavobacteriaceae bacterium (strain 3519-10)
Subsystem of Path2Models BMID000000141935, a genome-scale metabolic model of Flavobacteriaceae bacterium (strain 3519-10). It holds 1 reaction and 1 gene.
The model assigns no subsystems; reactions are grouped by the KEGG pathway of their KEGG reaction, so a group may be only a fragment of its pathway. Arrows are two-way because the pipeline did not curate directions.

1. (S)-3-Hydroxybutanoyl-CoA hydro-lyase, EC 4.2.1.-, 4.2.1.116, 4.2.1.17, 4.2.1.55
   H2O + crotonoyl-CoA(4-) <-> (S)-3-hydroxybutanoyl-CoA(4-)  (intracellular)
   Genes: FIC_00167